Nitrogen cycle - Pseudomonas hefeiensis
KEGG pathway phef01310
Organism: Pseudomonas hefeiensis (Prokaryotes > Bacteria > other Gammaproteobacteria > Pseudomonas)
Genes are placed on KEGG's reference pathway by orthology. The organism may not use every step.
Class: Pathway map

Denitrification, nitrate => nitrogen (module M00529, complete in this genome)
(1) Nitrate => Nitrite. Nitrite + Acceptor + H2O <=> Nitrate + Reduced acceptor (R00798, EC 1.7.99.-). Catalysed by nitrate reductase / nitrite oxidoreductase, alpha subunit: PSH57_13725; nitrate reductase / nitrite oxidoreductase, beta subunit: narH (PSH57_13730); assimilatory nitrate reductase catalytic subunit: PSH57_19750; nitrate reductase gamma subunit: narI (PSH57_13740).
(2) Nitrite => Nitric oxide. Nitric oxide + H2O + Ferricytochrome c <=> Nitrite + Ferrocytochrome c + H+ (R00783, EC 1.7.2.1). Catalysed by nitrite reductase (NO-forming) / hydroxylamine reductase: nirS (PSH57_13560). Alternatively: Nitric oxide + H2O + Oxidized azurin <=> Nitrite + Reduced azurin + H+ (R00785, EC 1.7.2.1). Catalysed by nitrite reductase (NO-forming) / hydroxylamine reductase: nirS.
(3) Nitric oxide => Nitrous oxide. 2 Nitric oxide + 2 Ferrocytochrome c + 2 H+ <=> Nitrous oxide + 2 Ferricytochrome c + H2O (R00294, EC 1.7.2.5). Catalysed by nitric oxide reductase subunit C: PSH57_13580; nitric oxide reductase subunit B: PSH57_13585.
(4) Nitrous oxide => Nitrogen. Nitrogen + 2 Ferricytochrome c + H2O <=> Nitrous oxide + 2 Ferrocytochrome c + 2 H+ (R02804, EC 1.7.2.4). Catalysed by nitrous-oxide reductase: nosZ (PSH57_13485).

Dissimilatory nitrate reduction, nitrate => ammonia (module M00530, complete in this genome)
(1) Nitrate => Nitrite. Reaction R00798 (PSH57_13725, narH, PSH57_19750, narI), as in step 1 of module M00529. Alternatively: Nitrate + Hydroquinone <=> Nitrite + Quinone + H2O (R09497, EC 1.7.5.1). Catalysed by nitrate reductase / nitrite oxidoreductase, alpha subunit: PSH57_13725; nitrate reductase / nitrite oxidoreductase, beta subunit: narH; nitrate reductase gamma subunit: narI.
(2) Nitrite => Ammonia. Ammonia + 3 NAD+ + 2 H2O <=> Nitrite + 3 NADH + 3 H+ (R00787, EC 1.7.1.15, 1.7.1.4). Catalysed by nitrite reductase (NADH) large subunit: nirB (PSH57_14920); nitrite reductase (NADH) small subunit: nirD (PSH57_14915); nitrite reductase [NAD(P)H] small subunit: nirD (PSH57_19745); nitrite reductase [NAD(P)H] large subunit: nirB (PSH57_19740).

Modules complete in this genome
  Denitrification, nitrate => nitrogen (M00529)
  Assimilatory nitrate reduction, nitrate => ammonia (M00531)
  Dissimilatory nitrate reduction, nitrate => ammonia (M00530)
